Glycine, serine and threonine metabolism in Yarrowia lipolytica
Subsystem of v4.1.2 (Halion1/dFBA-Y.lipo), a genome-scale metabolic model of Yarrowia lipolytica. It holds 42 reactions and 33 genes.

reaction | equation | compartment | EC | gene rule | PMID
y000069: 4-hydroxy-L-threonine synthase | H2O + 4-(phosphonooxy)-L-threonine => phosphate + 4-hydroxy-L-threonine | cytoplasm | 4.2.3.1 | YALI0F23221g | 8082795
y000215: aspartate kinase | ATP + L-aspartate => 4-phospho-L-aspartate + ADP | cytoplasm | 2.7.2.4 | YALI0D11704g | 9315655
y000219: aspartate-semialdehyde dehydrogenase | 4-phospho-L-aspartate + H+ + NADPH => L-aspartate 4-semialdehyde + NADP(+) + phosphate | cytoplasm | 1.2.1.11 | YALI0D13596g | 2570346
y000546: homoserine dehydrogenase (NADH) | H+ + L-aspartate 4-semialdehyde + NADH => L-homoserine + NAD | cytoplasm | 1.1.1.3 | YALI0D01089g | 8500624, 11341914
y000548: homoserine kinase | ATP + L-homoserine => ADP + H+ + O-phospho-L-homoserine | cytoplasm | 2.7.1.39 | YALI0F13453g | 8973190
y001041: threonine synthase | H2O + O-phospho-L-homoserine => L-threonine + phosphate | cytoplasm | 4.2.3.1 | YALI0F23221g | 8082795
y000692: L-threonine deaminase | L-threonine => 2-oxobutanoate + ammonium | cytoplasm | 4.3.1.17, 4.3.1.19 | YALI0E10307g | 1628804
y001040: threonine aldolase | L-threonine => acetaldehyde + L-glycine | cytoplasm | 4.1.2.48 | YALI0A21417g | 9151955
y000502: glycine hydroxymethyltransferase | L-serine + THF <=> 5,10-methylenetetrahydrofolate + H2O + L-glycine | cytoplasm | 2.1.2.1 | YALI0D22484g or YALI0E16346g | 8852837
y300066: L-Serine:glyoxylate aminotransferase | glyoxylate + L-serine <=> L-glycine + hydroxypyruvate | cytoplasm | 2.6.1.45 | YALI0E16643g | -
y300065: L-Serine:pyruvate aminotransferase | L-serine + pyruvate <=> L-alanine + hydroxypyruvate | cytoplasm | 2.6.1.51 | YALI0E16643g | -
y000156: alanine glyoxylate aminotransferase | glyoxylate + L-alanine => L-glycine + pyruvate | cytoplasm | 2.6.1.44 | YALI0E16643g | -
y000547: homoserine dehydrogenase (NADP) | H+ + L-aspartate 4-semialdehyde + NADPH => L-homoserine + NADP(+) | cytoplasm | 1.1.1.3 | YALI0D01089g | 8500624
y000676: L-allo-threonine dehydrogenase | L-allothreonine + NADP(+) <=> H+ + L-2-amino-3-oxobutanoate + NADPH | cytoplasm | 1.1.1.381 | YALI0C07414g | 12535615
y000690: L-serine dehydrogenase | L-serine + NADP(+) => H+ + L-alpha-formylglycine + NADPH | cytoplasm | 1.1.1.381 | YALI0C07414g | 12535615
y000356: diphosphoglyceromutase | 1,3-bisphospho-D-glycerate <=> 2,3-bisphospho-D-glyceric acid + H+ | cytoplasm | 5.4.2.11 | YALI0B02728g | 6313356
y000503: glycine hydroxymethyltransferase | L-serine + THF <=> 5,10-methylenetetrahydrofolate + H2O + L-glycine | mitochondrion | 2.1.2.1 | YALI0D22484g or YALI0E16346g | 22672422, 8852837
y000081: 5-aminolevulinate synthase | H+ + L-glycine + succinyl-CoA => 5-aminolevulinate + CO2 + CoA | mitochondrion | 2.3.1.37 | YALI0C06083g | -
y000501: glycine cleavage system | L-glycine + NAD + THF => 5,10-methylenetetrahydrofolate + ammonium + CO2 + NADH | mitochondrion | 1.4.4.2, 1.8.1.4, 2.1.2.10 | YALI0E00242g and YALI0F02849g and YALI0D20768g and YALI0A09856g | -
y000504: glycine-cleavage complex (lipoamide) | H+ + L-glycine + lipoamide => CO2 + S(8)-aminomethyldihydrolipoamide | mitochondrion | 1.4.4.2, 1.8.1.4, 2.1.2.10 | YALI0E00242g and YALI0F02849g and YALI0D20768g and YALI0A09856g | -
y000509: glycine-cleavage system (lipoamide) | S(8)-aminomethyldihydrolipoamide + THF => 5,10-methylenetetrahydrofolate + ammonium + dihydrolipoamide | mitochondrion | 1.4.4.2, 1.8.1.4, 2.1.2.10 | YALI0E00242g and YALI0F02849g and YALI0D20768g and YALI0A09856g | -
y000505: glycine-cleavage complex (lipoamide) | dihydrolipoamide + NAD => H+ + lipoamide + NADH | mitochondrion | 1.2.4.2, 1.4.4.2, 1.8.1.4, 2.1.2.10, 2.3.1.61 | YALI0E00242g and YALI0F02849g and YALI0D20768g and YALI0A09856g | -
y000832: oxoglutarate dehydrogenase (lipoamide) | 2-oxoglutarate + H+ + lipoamide => CO2 + S(8)-succinyldihydrolipoamide | mitochondrion | 1.2.4.2, 1.8.1.4, 2.3.1.61 | YALI0E16929g and YALI0D20768g and YALI0E33517g | 10224250
y000831: oxoglutarate dehydrogenase (dihydrolipoamide S-succinyltransferase) | CoA + S(8)-succinyldihydrolipoamide => dihydrolipoamide + succinyl-CoA | mitochondrion | 1.2.4.2, 1.8.1.4, 2.3.1.61 | YALI0E16929g and YALI0D20768g and YALI0E33517g | 2178788
y000506: glycine-cleavage complex (lipoylprotein) | H+ + L-glycine + lipoylprotein => CO2 + S(8)-aminomethyldihydrolipoylprotein | mitochondrion | 1.4.4.2, 1.8.1.4, 2.1.2.10 | YALI0E00242g and YALI0F02849g and YALI0D20768g and YALI0A09856g | -
y000507: glycine-cleavage complex (lipoylprotein) | S(8)-aminomethyldihydrolipoylprotein + THF => 5,10-methylenetetrahydrofolate + ammonium + dihydrolipoylprotein | mitochondrion | 1.4.4.2, 1.8.1.4, 2.1.2.10 | YALI0E00242g and YALI0F02849g and YALI0D20768g and YALI0A09856g | -
y000508: glycine-cleavage complex (lipoylprotein) | dihydrolipoylprotein + NAD => H+ + lipoylprotein + NADH | mitochondrion | 1.4.4.2, 1.8.1.4, 2.1.2.10 | YALI0E00242g and YALI0F02849g and YALI0D20768g and YALI0A09856g | -
y000675: L-allo-threonine aldolase | L-allothreonine => acetaldehyde + L-glycine | cytoplasm | 4.1.2.48 | YALI0A21417g | 9151955
y000693: L-threonine deaminase | L-threonine => 2-oxobutanoate + ammonium | mitochondrion | 4.3.1.19 | YALI0D02497g | 3289762
y000891: phosphoglycerate dehydrogenase | 3-phosphoglycerate + NAD => 3-phospho-hydroxypyruvate + H+ + NADH | cytoplasm | 1.1.1.399, 1.1.1.95 | YALI0F09966g | 12525494
y000918: phosphoserine transaminase | 3-phospho-hydroxypyruvate + L-glutamate => 2-oxoglutarate + 3-phospho-serine | cytoplasm | 2.6.1.52 | YALI0F06468g | 8017107
y000917: phosphoserine phosphatase (L-serine) | 3-phospho-serine + H2O => L-serine + phosphate | cytoplasm | 3.1.3.3 | YALI0B20438g | 1326413
y000309: cystathionine beta-synthase | L-homocysteine + L-serine => H2O + L-cystathionine | cytoplasm | 4.2.1.22 | YALI0E09108g | 10766767
y000310: cystathionine g-lyase | H2O + L-cystathionine => 2-oxobutanoate + ammonium + L-cysteine | cytoplasm | 4.4.1.1 | YALI0D00605g or YALI0F05874g | 1577698
y000815: O-succinylhomoserine lyase (L-cysteine) | L-cysteine + O-succinyl-L-homoserine <=> H+ + L-cystathionine + succinate | cytoplasm | 4.4.1.1 | YALI0D00605g or YALI0F05874g | 8511969
y000689: L-serine deaminase | L-serine => ammonium + pyruvate | cytoplasm | 4.3.1.17, 4.3.1.19 | YALI0E10307g | 2194168
y001055: tryptophan synthase (indoleglycerol phosphate) | 1-C-(indol-3-yl)glycerol 3-phosphate + L-serine => glyceraldehyde 3-phosphate + H2O + L-tryptophan | cytoplasm | 4.2.1.20 | YALI0F24893g | 6342605
y300067: serine racemase | L-serine <=> D-serine | cytoplasm | 5.1.1.18 | YALI0B19360g | -
y000893: phosphoglycerate mutase | 3-phosphoglycerate <=> 2-phospho-D-glyceric acid | cytoplasm | 5.4.2.11 | YALI0B02728g | 3033435
y000961: pyruvate dehydrogenase | CoA + NAD + pyruvate => acetyl-CoA + CO2 + NADH | mitochondrion | 1.2.4.1, 1.8.1.4, 2.3.1.12 | YALI0E27005g and YALI0F20702g and YALI0D20768g and YALI0B09845g and YALI0D23683g | 8433986
y001030: tetrahydrofolate aminomethyltransferase | 5,10-methenyl-THF + H2O => 5-formyltetrahydrofolic acid + H+ | mitochondrion | 1.4.4.2, 1.8.1.4, 2.1.2.10 | YALI0E00242g and YALI0F02849g and YALI0D20768g and YALI0A09856g | -
y002126: sedoheptulose bisphosphatase | sedoheptulose 1,7-bisphosphate => phosphate + sedoheptulose 7-phosphate | cytoplasm | 3.1.3.37 | YALI0D09229g | 21663798, 22672422

Genes: YALI0F23221g, YALI0C06083g, YALI0E16643g, YALI0D11704g, YALI0D13596g, YALI0E09108g, YALI0D00605g, YALI0F05874g, YALI0B02728g, YALI0E00242g, YALI0F02849g, YALI0D20768g, YALI0A09856g, YALI0D22484g, YALI0E16346g, YALI0D01089g, YALI0F13453g, YALI0A21417g, YALI0C07414g, YALI0E10307g, YALI0D02497g, YALI0E16929g, YALI0E33517g, YALI0F09966g, YALI0B20438g, YALI0F06468g, YALI0E27005g, YALI0F20702g, YALI0B09845g, YALI0D23683g, YALI0F24893g, YALI0D09229g, YALI0B19360g